pyruvate fermentation to (R)-acetoin II in an organism or community that the file does not name
Subsystem of C_beijerinckii_13821 (DriesClose/Validation-PaRMMoSaHN), a genome-scale metabolic model of an organism or community that the file does not name. It holds 7 reactions and 6 genes.

reaction | equation | compartment | EC | gene rule | PMID
rxn00003_c0: pyruvate:pyruvate acetaldehydetransferase (decarboxylating) | H+ + 2 Pyruvate => CO2 + ALCTT | cytosol | 2.2.1.6, 4.1.3.18 | (EGBHEG_04425 or EGBHEG_04925 or EGBHEG_05630 or EGBHEG_09930 or EGBHEG_23935) and EGBHEG_23960 | -
rxn02185_c0: 2-Acetolactate pyruvate-lyase (carboxylating) | ALCTT + TPP <=> Pyruvate + 2-Hydroxyethyl-ThPP | cytosol | 2.2.1.6, 4.1.3.18 | (EGBHEG_04425 or EGBHEG_04925 or EGBHEG_05630 or EGBHEG_09930 or EGBHEG_23935) and EGBHEG_23960 | -
rxn00011_c0: pyruvate:thiamin diphosphate acetaldehydetransferase (decarboxylating) | H+ + Pyruvate + TPP => CO2 + 2-Hydroxyethyl-ThPP | cytosol | 2.2.1.6, 4.1.3.18 | (EGBHEG_04425 or EGBHEG_04925 or EGBHEG_05630 or EGBHEG_09930 or EGBHEG_23935) and EGBHEG_23960 | -
rxn03194_c0: (S)-2-Aceto-2-hydroxybutanoate pyruvate-lyase (carboxylating) | 2-Hydroxyethyl-ThPP + 2-Oxobutyrate <=> TPP + 2-Aceto-2-hydroxybutanoate | cytosol | 2.2.1.6, 4.1.3.18 | (EGBHEG_04425 or EGBHEG_04925 or EGBHEG_05630 or EGBHEG_09930 or EGBHEG_23935) and EGBHEG_23960 | -
rxn15491_c0: (S)-2-Acetolactate pyruvate-lyase (carboxylating) | TPP + (2S)-2-hydroxy-2-methyl-3-oxobutanoate <=> Pyruvate + 2-Hydroxyethyl-ThPP | cytosol | 2.2.1.6, 4.1.3.18 | (EGBHEG_04425 or EGBHEG_04925 or EGBHEG_05630 or EGBHEG_09930 or EGBHEG_23935) and EGBHEG_23960 | -
rxn08043_c0: pyruvate:2-oxobutanoate acetaldehydetransferase (decarboxylating) | H+ + Pyruvate + 2-Oxobutyrate => CO2 + 2-Aceto-2-hydroxybutanoate | cytosol | 2.2.1.6, 4.1.3.18 | (EGBHEG_04425 or EGBHEG_04925 or EGBHEG_05630 or EGBHEG_09930 or EGBHEG_23935) and EGBHEG_23960 | -
rxn15021_c0: pyruvate:pyruvate acetaldehydetransferase (decarboxylating) | H+ + 2 Pyruvate => CO2 + (2S)-2-hydroxy-2-methyl-3-oxobutanoate | cytosol | 2.2.1.6, 4.1.3.18 | (EGBHEG_04425 or EGBHEG_04925 or EGBHEG_05630 or EGBHEG_09930 or EGBHEG_23935) and EGBHEG_23960 | -